One subsystem of Path2Models BMID000000140543, a genome-scale metabolic model of Methanobrevibacter smithii (strain PS / ATCC 35061 / DSM 861): 2 reactions and 4 genes.
The model assigns no subsystems; reactions are grouped by the KEGG pathway of their KEGG reaction, so a group may be only a fragment of its pathway. Arrows are two-way because the pipeline did not curate directions.

1. O3-acetyl-L-serine:hydrogen-sulfide 2-amino-2-carboxyethyltransferase, EC 2.5.1.47, 2.5.1.49, 2.5.1.65, 4.2.99.8
   acetate + L-cysteine zwitterion <=> O-acetyl-L-serine zwitterion + hydrogen sulfide  (intracellular)
   Genes: cysK [Msm_0271] or MetaCyc_GHWZ_273_MONOMER

2. acetyl-CoA:L-serine O-acetyltransferase, EC 2.3.1.30
   CoA + O-acetyl-L-serine zwitterion <=> acetyl-CoA(4-) + L-serine  (intracellular)
   Genes: cysE [Msm_0270] or MetaCyc_GHWZ_272_MONOMER

Subsystem: Sulfur metabolism